Cardiolipin Biosynthesis CL(18:1(9Z)/22:5(4Z,7Z,10Z,13Z,16Z)/16:1(9Z)/16:0) (SMP0215940, PW217633)

Organism: Homo sapiens
Category: Metabolite Pathway / Metabolic

Reactions among these elements
1. Dihydroxyacetone phosphate + NADH => Glycerol 3-phosphate + NAD; enzyme: Glycerol-3-phosphate dehydrogenase [NAD(+)], cytoplasmic (GPD1)
2. Oleoyl-CoA + Glycerol 3-phosphate => Coenzyme A + LysoPA(18:1(9Z)/0:0); enzyme: Glycerol-3-phosphate acyltransferase (GPAM), glycerol-3-phosphate acyltransferase
3. LysoPA(18:1(9Z)/0:0) + Osbondoyl-CoA => PA(18:1(9Z)/22:5(4Z,7Z,10Z,13Z,16Z)) + Coenzyme A; enzyme: 1-Acyl-sn-glycerol-3-phosphate acyltransferase epsilon (AGPAT5)
4. Cytidine triphosphate + PA(18:1(9Z)/22:5(4Z,7Z,10Z,13Z,16Z)) => Pyrophosphate + CDP-DG(18:1(9Z)/22:5(4Z,7Z,10Z,13Z,16Z)); enzyme: Phosphatidate cytidylyltransferase 2 (CDS2)
5. CDP-DG(18:1(9Z)/22:5(4Z,7Z,10Z,13Z,16Z)) + Glycerol 3-phosphate => PGP(18:1(9Z)/22:5(4Z,7Z,10Z,13Z,16Z)) + Cytidine monophosphate; enzyme: CDP-diacylglycerol--glycerol-3-phosphate 3-phosphatidyltransferase, mitochondrial (PGS1)

Proteins
Glycerol-3-phosphate dehydrogenase [NAD(+)], cytoplasmic (GPD1, P21695); 1-Acyl-sn-glycerol-3-phosphate acyltransferase epsilon (AGPAT5, Q9NUQ2); Phosphatidate cytidylyltransferase 2 (CDS2, O95674); CDP-diacylglycerol--glycerol-3-phosphate 3-phosphatidyltransferase, mitochondrial (PGS1, Q32NB8); Phosphatidylglycerophosphatase and protein-tyrosine phosphatase 1 (PTPMT1, Q8WUK0); Cardiolipin synthase (CRLS1, Q9UJA2); Glycerol-3-phosphate acyltransferase

Genes in the diagram
GPAM

Metabolites
CDP-DG(16:1(9Z)/16:0); CDP-DG(18:1(9Z)/22:5(4Z,7Z,10Z,13Z,16Z)); Coenzyme A; Cytidine monophosphate; Cytidine triphosphate; Dihydroxyacetone phosphate; Glycerol 3-phosphate; Hydrogen Ion; LysoPA(18:1(9Z)/0:0); NAD; NADH; Oleoyl-CoA; Osbondoyl-CoA; PA(18:1(9Z)/22:5(4Z,7Z,10Z,13Z,16Z)); PG(16:0/16:0); PGP(18:1(9Z)/22:5(4Z,7Z,10Z,13Z,16Z)); Phosphate; Pyrophosphate; Water

Description
Cardiolipin (CL) is an important component of the inner mitochondrial membrane where it constitutes about 20% of the total lipid composition. It is essential for the optimal function of numerous enzymes that are involved in mitochondrial energy metabolism (Wikipedia). Cardiolipin biosynthesis occurs mainly in the mitochondria, but there also exists an alternative synthesis route for CDP-diacylglycerol that takes place in the endoplasmic reticulum. This second route may supplement this pathway. All membrane-localized enzymes are coloured dark green in the image. First, dihydroxyacetone phosphate (or glycerone phosphate) from glycolysis is used by the cytosolic enzyme glycerol-3-phosphate dehydrogenase [NAD(+)] to synthesize sn-glycerol 3-phosphate. Second, the mitochondrial outer membrane enzyme glycerol-3-phosphate acyltransferase esterifies an acyl-group to the sn-1 position of sn-glycerol 3-phosphate to form 1-acyl-sn-glycerol 3-phosphate (lysophosphatidic acid or LPA). Third, the enzyme 1-acyl-sn-glycerol-3-phosphate acyltransferase converts LPA into phosphatidic acid (PA or 1,2-diacyl-sn-glycerol 3-phosphate) by esterifying an acyl-group to the sn-2 position of the glycerol backbone. PA is then transferred to the inner mitochondrial membrane to continue cardiolipin synthesis. Fourth, magnesium-dependent phosphatidate cytidylyltransferase catalyzes the conversion of PA into CDP-diacylglycerol. Fifth, CDP-diacylglycerol--glycerol-3-phosphate 3-phosphatidyltransferase synthesizes phosphatidylglycerophosphate (PGP). Sixth, phosphatidylglycerophosphatase and protein-tyrosine phosphatase dephosphorylates PGP to form phosphatidylglycerol (PG). Last, cardiolipin synthase catalyzes the synthesis of cardiolipin by transferring a phosphatidyl group from a second CDP-diacylglycerol to PG. It requires a divalent metal cation cofactor.

References
PMID 16678169, PMID 21173190, PMID 22409430, PMID 16460752, PMID 24549054, PMID 7772607, PMID 14702039, PMID 17974005